Metabolic pathways - Pseudoclavibacter triregionum (part 2 of 5)
KEGG pathway psev01100
Organism: Pseudoclavibacter triregionum (Prokaryotes > Bacteria > Actinomycetota > Pseudoclavibacter)
Genes are placed on KEGG's reference pathway by orthology. The organism may not use every step.

## Leucine biosynthesis, 2-oxoisovalerate => 2-oxoisocaproate (module M00432, complete in this genome)
(1) 3-Methyl-2-oxobutanoic acid + Acetyl-CoA <=> alpha-Isopropylmalate. alpha-Isopropylmalate + CoA <=> Acetyl-CoA + 3-Methyl-2-oxobutanoic acid + H2O (R01213, EC 2.3.3.13). Catalysed by 2-isopropylmalate synthase: leuA (USB125703_01645).
(2) alpha-Isopropylmalate => (2R,3S)-3-Isopropylmalate. alpha-Isopropylmalate <=> 2-Isopropylmaleate + H2O (R03968, EC 4.2.1.33). Catalysed by 3-isopropylmalate/(R)-2-methylmalate dehydratase large subunit: leuC (USB125703_01181); 3-isopropylmalate/(R)-2-methylmalate dehydratase small subunit: leuD (USB125703_01182). Then: (2R,3S)-3-Isopropylmalate <=> 2-Isopropylmaleate + H2O (R04001, EC 4.2.1.33). Catalysed by 3-isopropylmalate/(R)-2-methylmalate dehydratase large subunit: leuC; 3-isopropylmalate/(R)-2-methylmalate dehydratase small subunit: leuD.
(3) (2R,3S)-3-Isopropylmalate <=> 4-Methyl-2-oxopentanoate. (2R,3S)-3-Isopropylmalate + NAD+ <=> (2S)-2-Isopropyl-3-oxosuccinate + NADH + H+ (R04426, EC 1.1.1.85). Catalysed by 3-isopropylmalate dehydrogenase: leuB (USB125703_01134). Then: 4-Methyl-2-oxopentanoate + CO2 <=> (2S)-2-Isopropyl-3-oxosuccinate (R01652). Non-enzymatic.

## dTDP-L-Rha biosynthesis, Glc-1P => dTDP-L-Rha (module M00793, complete in this genome)
(1) D-Glucose 1-phosphate <=> dTDP-glucose. dTTP + D-Glucose 1-phosphate <=> Diphosphate + dTDP-glucose (R02328, EC 2.7.7.24). Catalysed by glucose-1-phosphate thymidylyltransferase: rmlA (USB125703_01043).
(2) dTDP-glucose <=> dTDP-4-oxo-6-deoxy-D-glucose. dTDP-glucose <=> dTDP-4-oxo-6-deoxy-D-glucose + H2O (R06513, EC 4.2.1.46). Catalysed by dTDP-glucose 4,6-dehydratase: strE (USB125703_01040).
(3) dTDP-4-oxo-6-deoxy-D-glucose <=> dTDP-4-dehydro-beta-L-rhamnose (R06514, EC 5.1.3.13). Catalysed by dTDP-4-dehydrorhamnose 3,5-epimerase: rmlC (USB125703_01042).
(4) dTDP-4-dehydro-beta-L-rhamnose <=> dTDP-L-rhamnose. dTDP-L-rhamnose + NADP+ <=> dTDP-4-dehydro-beta-L-rhamnose + NADPH + H+ (R02777, EC 1.1.1.133). Catalysed by dTDP-4-dehydrorhamnose reductase: strL (USB125703_01039).

## Serine biosynthesis, glycerate-3P => serine (module M00020, complete in this genome)
(1) 3-Phospho-D-glycerate <=> 3-Phosphonooxypyruvate. 3-Phospho-D-glycerate + NAD+ <=> 3-Phosphonooxypyruvate + NADH + H+ (R01513, EC 1.1.1.95). Catalysed by D-3-phosphoglycerate dehydrogenase / 2-oxoglutarate reductase: serA (USB125703_00779).
(2) 3-Phosphonooxypyruvate <=> O-Phospho-L-serine. O-Phospho-L-serine + 2-Oxoglutarate <=> 3-Phosphonooxypyruvate + L-Glutamate (R04173, EC 2.6.1.52). Catalysed by phosphoserine aminotransferase: serC (USB125703_00275).
(3) O-Phospho-L-serine <=> L-Serine. O-Phospho-L-serine + H2O <=> L-Serine + Orthophosphate (R00582, EC 3.1.3.3). Catalysed by phosphoserine phosphatase: serB (USB125703_01878).

## Proline biosynthesis, glutamate => proline (module M00015, complete in this genome)
(1) L-Glutamate <=> L-Glutamyl 5-phosphate. ATP + L-Glutamate <=> ADP + L-Glutamyl 5-phosphate (R00239, EC 2.7.2.11). Catalysed by glutamate 5-kinase: proB (USB125703_01662).
(2) L-Glutamyl 5-phosphate <=> L-Glutamate 5-semialdehyde. L-Glutamate 5-semialdehyde + Orthophosphate + NADP+ <=> L-Glutamyl 5-phosphate + NADPH + H+ (R03313, EC 1.2.1.41). Catalysed by glutamate-5-semialdehyde dehydrogenase: proA (USB125703_01664).
(3) L-Glutamate 5-semialdehyde <=> (S)-1-Pyrroline-5-carboxylate. L-Glutamate 5-semialdehyde <=> (S)-1-Pyrroline-5-carboxylate + H2O (R03314). Non-enzymatic.
(4) (S)-1-Pyrroline-5-carboxylate <=> L-Proline. L-Proline + NADP+ <=> (S)-1-Pyrroline-5-carboxylate + NADPH + H+ (R01251, EC 1.5.1.2). Catalysed by pyrroline-5-carboxylate reductase: proC (USB125703_00855).

## UDP-Glc biosynthesis, Glc => UDP-Glc (module M00549, complete in this genome)
(1) alpha-D-Glucose <=> alpha-D-Glucose 6-phosphate. Polyphosphate + alpha-D-Glucose <=> Polyphosphate + alpha-D-Glucose 6-phosphate (R02189, EC 2.7.1.63). Catalysed by polyphosphate glucokinase: ppgK (USB125703_01696).
(2) alpha-D-Glucose 6-phosphate <=> D-Glucose 1-phosphate. D-Glucose 1-phosphate <=> alpha-D-Glucose 6-phosphate (R00959, EC 5.4.2.2). Catalysed by phosphoglucomutase: pgm (USB125703_00820).
(3) D-Glucose 1-phosphate <=> UDP-glucose. UTP + D-Glucose 1-phosphate <=> Diphosphate + UDP-glucose (R00289, EC 2.7.7.9). Catalysed by UTP--glucose-1-phosphate uridylyltransferase: gtaB (USB125703_00257).

## Arginine biosynthesis, ornithine => arginine (module M00844, complete in this genome)
(1) Carbamoyl phosphate + L-Ornithine <=> L-Citrulline. Carbamoyl phosphate + L-Ornithine <=> Orthophosphate + L-Citrulline (R01398, EC 2.1.3.3). Catalysed by ornithine carbamoyltransferase: argF (USB125703_02097).
(2) L-Citrulline + L-Aspartate <=> N-(L-Arginino)succinate. ATP + L-Citrulline + L-Aspartate <=> AMP + Diphosphate + N-(L-Arginino)succinate (R01954, EC 6.3.4.5). Catalysed by argininosuccinate synthase: argG (USB125703_02096).
(3) N-(L-Arginino)succinate <=> L-Arginine + Fumarate. N-(L-Arginino)succinate <=> Fumarate + L-Arginine (R01086, EC 4.3.2.1). Catalysed by argininosuccinate lyase: argH (USB125703_02095).

## GDP-Man biosynthesis, Fru-6P => GDP-Man (module M01000, complete in this genome)
(1) D-Fructose 6-phosphate <=> D-Mannose 6-phosphate. D-Mannose 6-phosphate <=> D-Fructose 6-phosphate (R00772, EC 5.3.1.8). Catalysed by mannose-6-phosphate isomerase: manA (USB125703_01061).
(2) D-Mannose 6-phosphate <=> D-Mannose 1-phosphate (R01818, EC 5.4.2.8). Catalysed by phosphomannomutase: USB125703_01013, algC (USB125703_01067).
(3) D-Mannose 1-phosphate <=> GDP-mannose. GTP + D-Mannose 1-phosphate <=> Diphosphate + GDP-mannose (R00885, EC 2.7.7.13). Catalysed by mannose-1-phosphate guanylyltransferase: manC1 (USB125703_01002).

## Cysteine biosynthesis, serine => cysteine (module M00021, complete in this genome)
(1) L-Serine <=> O-Acetyl-L-serine. L-Serine + Acetyl-CoA <=> O-Acetyl-L-serine + CoA (R00586, EC 2.3.1.30). Catalysed by serine O-acetyltransferase: cysE (USB125703_01571).
(2) O-Acetyl-L-serine + Hydrogen sulfide <=> L-Cysteine. O-Acetyl-L-serine + Hydrogen sulfide <=> L-Cysteine + Acetate (R00897, EC 2.5.1.47). Catalysed by cysteine synthase: sbnA (USB125703_01318), cysK1 (USB125703_01572).

## Phosphate acetyltransferase-acetate kinase pathway, acetyl-CoA => acetate (module M00579, complete in this genome)
(1) Acetyl-CoA <=> Acetyl phosphate. Acetyl-CoA + Orthophosphate <=> CoA + Acetyl phosphate (R00230, EC 2.3.1.8). Catalysed by phosphate acetyltransferase: pta (USB125703_00929).
(2) Acetyl phosphate <=> Acetate. ATP + Acetate <=> ADP + Acetyl phosphate (R00315, EC 2.7.2.1). Catalysed by acetate kinase: ackA (USB125703_00930).

## Proline degradation, proline => glutamate (module M00970, complete in this genome)
(1) L-Proline <=> (S)-1-Pyrroline-5-carboxylate. L-Proline + Quinone <=> (S)-1-Pyrroline-5-carboxylate + Hydroquinone (R01253, EC 1.5.5.2). Catalysed by RHH-type transcriptional regulator, proline utilization regulon repressor / proline dehydrogenase / delta 1-pyrroline-5-carboxylate dehydrogenase: putA_1 (USB125703_00337), putA_2 (USB125703_00806).
(2) (S)-1-Pyrroline-5-carboxylate <=> L-Glutamate 5-semialdehyde. L-Glutamate 5-semialdehyde <=> (S)-1-Pyrroline-5-carboxylate + H2O (R03314). Non-enzymatic.
(3) L-Glutamate 5-semialdehyde <=> L-Glutamate. L-Glutamate 5-semialdehyde + NADP+ + H2O <=> L-Glutamate + NADPH + H+ (R13148, EC 1.2.1.88). Catalysed by RHH-type transcriptional regulator, proline utilization regulon repressor / proline dehydrogenase / delta 1-pyrroline-5-carboxylate dehydrogenase: putA_1, putA_2.

## beta-Oxidation (module M00087, partly present)
(1) Palmitoyl-CoA <=> trans-Hexadec-2-enoyl-CoA. Palmitoyl-CoA + FAD <=> trans-Hexadec-2-enoyl-CoA + FADH2 (R01279, EC 1.3.3.6). Catalysed by acyl-CoA oxidase: fadE (USB125703_00571).
(2) trans-Hexadec-2-enoyl-CoA <=> (S)-3-Hydroxyhexadecanoyl-CoA. Reaction R04738. No gene is listed for this step.
(3) (S)-3-Hydroxyhexadecanoyl-CoA <=> 3-Oxopalmitoyl-CoA. Reaction R04737. No gene is listed for this step.
(4) 3-Oxopalmitoyl-CoA <=> Tetradecanoyl-CoA + Acetyl-CoA. Tetradecanoyl-CoA + Acetyl-CoA <=> CoA + 3-Oxopalmitoyl-CoA (R03991, EC 2.3.1.16). Catalysed by acetyl-CoA acyltransferase: paaJ (USB125703_01741).
(5) Tetradecanoyl-CoA <=> trans-Tetradec-2-enoyl-CoA. Tetradecanoyl-CoA + FAD <=> trans-Tetradec-2-enoyl-CoA + FADH2 (R03990, EC 1.3.3.6). Catalysed by acyl-CoA oxidase: fadE.
(6) trans-Tetradec-2-enoyl-CoA <=> (S)-3-Hydroxytetradecanoyl-CoA. Reaction R04740. No gene is listed for this step.
(7) (S)-3-Hydroxytetradecanoyl-CoA <=> 3-Oxotetradecanoyl-CoA. Reaction R04739. No gene is listed for this step.
(8) 3-Oxotetradecanoyl-CoA <=> Lauroyl-CoA + Acetyl-CoA. Lauroyl-CoA + Acetyl-CoA <=> CoA + 3-Oxotetradecanoyl-CoA (R03858, EC 2.3.1.16). Catalysed by acetyl-CoA acyltransferase: paaJ.
(9) Lauroyl-CoA <=> 2-trans-Dodecenoyl-CoA. Lauroyl-CoA + FAD <=> 2-trans-Dodecenoyl-CoA + FADH2 (R03857, EC 1.3.3.6). Catalysed by acyl-CoA oxidase: fadE.
(10) 2-trans-Dodecenoyl-CoA <=> (S)-3-Hydroxydodecanoyl-CoA. Reaction R04170. No gene is listed for this step.
(11) (S)-3-Hydroxydodecanoyl-CoA <=> 3-Oxododecanoyl-CoA. Reaction R04741. No gene is listed for this step.
(12) 3-Oxododecanoyl-CoA <=> Decanoyl-CoA + Acetyl-CoA. Decanoyl-CoA + Acetyl-CoA <=> CoA + 3-Oxododecanoyl-CoA (R04742, EC 2.3.1.16). Catalysed by acetyl-CoA acyltransferase: paaJ.
(13) Decanoyl-CoA <=> trans-Dec-2-enoyl-CoA. Decanoyl-CoA + FAD <=> trans-Dec-2-enoyl-CoA + FADH2 (R04754, EC 1.3.3.6). Catalysed by acyl-CoA oxidase: fadE.
(14) trans-Dec-2-enoyl-CoA <=> (S)-Hydroxydecanoyl-CoA. Reaction R04744. No gene is listed for this step.
(15) (S)-Hydroxydecanoyl-CoA <=> 3-Oxodecanoyl-CoA. Reaction R04743. No gene is listed for this step.
(16) 3-Oxodecanoyl-CoA <=> Octanoyl-CoA + Acetyl-CoA. Octanoyl-CoA + Acetyl-CoA <=> CoA + 3-Oxodecanoyl-CoA (R03778, EC 2.3.1.16). Catalysed by acetyl-CoA acyltransferase: paaJ.
(17) Octanoyl-CoA <=> trans-Oct-2-enoyl-CoA. Octanoyl-CoA + FAD <=> trans-Oct-2-enoyl-CoA + FADH2 (R03777, EC 1.3.3.6). Catalysed by acyl-CoA oxidase: fadE.
(18) trans-Oct-2-enoyl-CoA <=> (S)-3-Hydroxyoctanoyl-CoA. Reaction R04746. No gene is listed for this step.
(19) (S)-3-Hydroxyoctanoyl-CoA <=> 3-Oxooctanoyl-CoA. Reaction R04745. No gene is listed for this step.
(20) 3-Oxooctanoyl-CoA <=> Hexanoyl-CoA + Acetyl-CoA. Hexanoyl-CoA + Acetyl-CoA <=> CoA + 3-Oxooctanoyl-CoA (R04747, EC 2.3.1.16). Catalysed by acetyl-CoA acyltransferase: paaJ.
(21) Hexanoyl-CoA <=> trans-Hex-2-enoyl-CoA. Hexanoyl-CoA + FAD <=> trans-Hex-2-enoyl-CoA + FADH2 (R04751, EC 1.3.3.6). Catalysed by acyl-CoA oxidase: fadE.
(22) trans-Hex-2-enoyl-CoA <=> (S)-Hydroxyhexanoyl-CoA. Reaction R04749. No gene is listed for this step.
(23) (S)-Hydroxyhexanoyl-CoA <=> 3-Oxohexanoyl-CoA. Reaction R04748. No gene is listed for this step.
(24) 3-Oxohexanoyl-CoA <=> Butanoyl-CoA + Acetyl-CoA. Acetyl-CoA + Butanoyl-CoA <=> CoA + 3-Oxohexanoyl-CoA (R01177, EC 2.3.1.16). Catalysed by acetyl-CoA acyltransferase: paaJ.
(25) Butanoyl-CoA <=> Crotonoyl-CoA. Butanoyl-CoA + FAD <=> FADH2 + Crotonoyl-CoA (R01175, EC 1.3.3.6). Catalysed by acyl-CoA oxidase: fadE.
(26) Crotonoyl-CoA <=> (S)-3-Hydroxybutanoyl-CoA. Reaction R03026. No gene is listed for this step.
(27) (S)-3-Hydroxybutanoyl-CoA <=> Acetoacetyl-CoA. Reaction R01975. No gene is listed for this step.
(28) Acetoacetyl-CoA <=> Acetyl-CoA. 2 Acetyl-CoA <=> CoA + Acetoacetyl-CoA (R00238, EC 2.3.1.16). Catalysed by acetyl-CoA acyltransferase: paaJ.

## Reductive pentose phosphate cycle (Calvin cycle) (module M00165, partly present)
(1) CO2 + D-Ribulose 1,5-bisphosphate <=> 3-Phospho-D-glycerate. Reaction R00024. No gene is listed for this step.
(2) 3-Phospho-D-glycerate <=> 3-Phospho-D-glyceroyl phosphate. ATP + 3-Phospho-D-glycerate <=> ADP + 3-Phospho-D-glyceroyl phosphate (R01512, EC 2.7.2.3). Catalysed by phosphoglycerate kinase: pgk (USB125703_01849).
(3) 3-Phospho-D-glyceroyl phosphate <=> D-Glyceraldehyde 3-phosphate. D-Glyceraldehyde 3-phosphate + Orthophosphate + NAD+ <=> 3-Phospho-D-glyceroyl phosphate + NADH + H+ (R01061, EC 1.2.1.12). Catalysed by glyceraldehyde 3-phosphate dehydrogenase (phosphorylating): gap2_1 (USB125703_01848), gap2_2 (USB125703_02068).
(4) D-Glyceraldehyde 3-phosphate <=> Glycerone phosphate (R01015, EC 5.3.1.1). Catalysed by triosephosphate isomerase (TIM): tpiA (USB125703_01850).
(5) D-Glyceraldehyde 3-phosphate + Glycerone phosphate <=> D-Fructose 1,6-bisphosphate. D-Fructose 1,6-bisphosphate <=> Glycerone phosphate + D-Glyceraldehyde 3-phosphate (R01068, EC 4.1.2.13). Catalysed by fructose-bisphosphate aldolase, class II: fba (USB125703_01334).
(6) D-Fructose 1,6-bisphosphate <=> D-Fructose 6-phosphate. D-Fructose 1,6-bisphosphate + H2O <=> D-Fructose 6-phosphate + Orthophosphate (R00762, EC 3.1.3.11). Catalysed by fructose-1,6-bisphosphatase II: glpX (USB125703_01335).
(7) D-Fructose 6-phosphate + D-Glyceraldehyde 3-phosphate <=> D-Erythrose 4-phosphate + D-Xylulose 5-phosphate. Reaction R01067 (tkt), as in step 8 of module M00004.
(8) D-Erythrose 4-phosphate + Glycerone phosphate <=> Sedoheptulose 1,7-bisphosphate. Sedoheptulose 1,7-bisphosphate <=> Glycerone phosphate + D-Erythrose 4-phosphate (R01829, EC 4.1.2.13). Catalysed by fructose-bisphosphate aldolase, class II: fba.
(9) From the product of step 7: D-Erythrose 4-phosphate + D-Fructose 6-phosphate <=> Sedoheptulose 7-phosphate + D-Glyceraldehyde 3-phosphate. Reaction R08575 (tal), as in step 7 of module M00004.
(10) From the product of step 8: Sedoheptulose 1,7-bisphosphate <=> Sedoheptulose 7-phosphate. Reaction R01845. No gene is listed for this step.
(11) Sedoheptulose 7-phosphate + D-Glyceraldehyde 3-phosphate <=> D-Ribose 5-phosphate + D-Xylulose 5-phosphate. Reaction R01641 (tkt), as in step 6 of module M00004.
(12) D-Ribose 5-phosphate <=> D-Ribulose 5-phosphate. Reaction R01056 (rpiB), as in step 5 of module M00004.
(13) From the product of step 11: D-Xylulose 5-phosphate <=> D-Ribulose 5-phosphate. Reaction R01529 (rpe), as in step 4 of module M00004.
(14) D-Ribulose 5-phosphate <=> D-Ribulose 1,5-bisphosphate. Reaction R01523. No gene is listed for this step.

## Heme biosynthesis, plants and bacteria, glutamate => heme (module M00121, partly present)
(1) L-Glutamate <=> L-Glutamyl-tRNA(Glu). tRNA(Glu) + L-Glutamate + ATP <=> L-Glutamyl-tRNA(Glu) + Diphosphate + AMP (R05578, EC 6.1.1.17). Catalysed by glutamyl-tRNA synthetase: gltX (USB125703_01142).
(2) L-Glutamyl-tRNA(Glu) <=> (S)-4-Amino-5-oxopentanoate. L-Glutamyl-tRNA(Glu) + NADPH + H+ <=> (S)-4-Amino-5-oxopentanoate + tRNA(Glu) + NADP+ (R04109, EC 1.2.1.70). Catalysed by glutamyl-tRNA reductase: hemA (USB125703_00789).
(3) (S)-4-Amino-5-oxopentanoate <=> 5-Aminolevulinate. 5-Aminolevulinate <=> (S)-4-Amino-5-oxopentanoate (R02272, EC 5.4.3.8). Catalysed by glutamate-1-semialdehyde 2,1-aminomutase: hemL (USB125703_00800).
(4) 5-Aminolevulinate <=> Porphobilinogen. 2 5-Aminolevulinate <=> Porphobilinogen + 2 H2O (R00036, EC 4.2.1.24). Catalysed by porphobilinogen synthase: hemB (USB125703_00799).
(5) Porphobilinogen <=> Hydroxymethylbilane. 4 Porphobilinogen + H2O <=> Hydroxymethylbilane + 4 Ammonia (R00084, EC 2.5.1.61). Catalysed by hydroxymethylbilane synthase: hemC (USB125703_00797).
(6) Hydroxymethylbilane <=> Uroporphyrinogen III. Hydroxymethylbilane <=> Uroporphyrinogen III + H2O (R03165, EC 4.2.1.75). Catalysed by uroporphyrinogen III methyltransferase / synthase: USB125703_00798.
(7) Uroporphyrinogen III <=> Coproporphyrinogen III. Uroporphyrinogen III <=> Coproporphyrinogen III + 4 CO2 (R03197, EC 4.1.1.37). Catalysed by uroporphyrinogen decarboxylase: hemE (USB125703_00790).
(8) Coproporphyrinogen III <=> Protoporphyrinogen IX. Reaction R03220 or R06895. No gene is listed for this step.
(9) Protoporphyrinogen IX <=> Protoporphyrin. Protoporphyrinogen IX + 3 Oxygen <=> Protoporphyrin + 3 Hydrogen peroxide (R03222, EC 1.3.3.4). Catalysed by protoporphyrinogen/coproporphyrinogen III oxidase: hemY (USB125703_00791). Alternatively: Protoporphyrinogen IX + 3 Quinone <=> Protoporphyrin + 3 Hydroquinone (R09489, EC 1.3.5.3). Catalysed by menaquinone-dependent protoporphyrinogen oxidase: USB125703_00831, USB125703_01480.
(10) Protoporphyrin <=> Heme. Protoporphyrin + Fe2+ <=> Heme + 2 H+ (R00310, EC 4.98.1.1). Catalysed by protoporphyrin/coproporphyrin ferrochelatase: hemH (USB125703_00796).

## Gluconeogenesis, oxaloacetate => fructose-6P (module M00003, partly present)
(1) Oxaloacetate <=> Phosphoenolpyruvate. GTP + Oxaloacetate <=> GDP + Phosphoenolpyruvate + CO2 (R00431, EC 4.1.1.32). Catalysed by phosphoenolpyruvate carboxykinase (GTP): pckG (USB125703_00076). Alternatively: ITP + Oxaloacetate <=> IDP + Phosphoenolpyruvate + CO2 (R00726, EC 4.1.1.32). Catalysed by phosphoenolpyruvate carboxykinase (GTP): pckG.
(2) Phosphoenolpyruvate <=> 2-Phospho-D-glycerate. Reaction R00658. No gene is listed for this step.
(3) 2-Phospho-D-glycerate <=> 3-Phospho-D-glycerate (R01518, EC 5.4.2.11). Catalysed by 2,3-bisphosphoglycerate-dependent phosphoglycerate mutase: gpmA (USB125703_00312).
(4) 3-Phospho-D-glycerate <=> 3-Phospho-D-glyceroyl phosphate. Reaction R01512 (pgk), as in step 2 of module M00165.
(5) 3-Phospho-D-glyceroyl phosphate <=> D-Glyceraldehyde 3-phosphate. Reaction R01061 (gap2_1, gap2_2), as in step 3 of module M00165.
(6) D-Glyceraldehyde 3-phosphate <=> Glycerone phosphate. Reaction R01015 (tpiA), as in step 4 of module M00165.
(7) Glycerone phosphate + D-Glyceraldehyde 3-phosphate <=> D-Fructose 1,6-bisphosphate. Reaction R01068 (fba), as in step 5 of module M00165.
(8) D-Fructose 1,6-bisphosphate <=> D-Fructose 6-phosphate. Reaction R00762 (glpX), as in step 6 of module M00165.

## Methionine biosynthesis, aspartate => homoserine => methionine (module M00017, partly present)
(1) L-Aspartate <=> 4-Phospho-L-aspartate. Reaction R00480 (ask), as in step 1 of module M00016.
(2) 4-Phospho-L-aspartate <=> L-Aspartate 4-semialdehyde. Reaction R02291 (asd), as in step 2 of module M00016.
(3) L-Aspartate 4-semialdehyde <=> L-Homoserine. Reaction R01773 (hom), as in step 3 of module M00018. Alternatively: Reaction R01775 (hom), as in step 3 of module M00018.
(4) L-Homoserine <=> O-Succinyl-L-homoserine. Succinyl-CoA + L-Homoserine <=> CoA + O-Succinyl-L-homoserine (R01777, EC 2.3.1.46). Catalysed by homoserine O-acetyltransferase/O-succinyltransferase: metXA (USB125703_01546).
(5) O-Succinyl-L-homoserine <=> L-Cystathionine. O-Succinyl-L-homoserine + L-Cysteine <=> L-Cystathionine + Succinate (R03260, EC 2.5.1.48). Catalysed by cystathionine gamma-synthase: metB (USB125703_01621).
(6) From the product of step 3: L-Homoserine <=> O-Phospho-L-homoserine. Reaction R01771 (thrB), as in step 4 of module M00018.
(7) O-Phospho-L-homoserine <=> L-Cystathionine. Reaction R13363. No gene is listed for this step.
(8) L-Cystathionine <=> L-Homocysteine. Reaction R01286. No gene is listed for this step.
(9) L-Homocysteine <=> L-Methionine. 5-Methyltetrahydropteroyltri-L-glutamate + L-Homocysteine <=> Tetrahydropteroyltri-L-glutamate + L-Methionine (R04405, EC 2.1.1.14). Catalysed by 5-methyltetrahydropteroyltriglutamate--homocysteine methyltransferase: xecA1_1 (USB125703_00225), xecA1_2 (USB125703_02041).

## C5 isoprenoid biosynthesis, non-mevalonate pathway (module M00096, partly present)
(1) D-Glyceraldehyde 3-phosphate + Pyruvate <=> 1-Deoxy-D-xylulose 5-phosphate. Pyruvate + D-Glyceraldehyde 3-phosphate <=> 1-Deoxy-D-xylulose 5-phosphate + CO2 (R05636, EC 2.2.1.7). Catalysed by 1-deoxy-D-xylulose-5-phosphate synthase: dxs (USB125703_01737).
(2) 1-Deoxy-D-xylulose 5-phosphate <=> 2-C-Methyl-D-erythritol 4-phosphate. 2-C-Methyl-D-erythritol 4-phosphate + NADP+ <=> 1-Deoxy-D-xylulose 5-phosphate + NADPH + H+ (R05688, EC 1.1.1.267). Catalysed by 1-deoxy-D-xylulose-5-phosphate reductoisomerase: dxr (USB125703_01592).
(3) 2-C-Methyl-D-erythritol 4-phosphate <=> 4-(Cytidine 5'-diphospho)-2-C-methyl-D-erythritol. 2-C-Methyl-D-erythritol 4-phosphate + CTP <=> 4-(Cytidine 5'-diphospho)-2-C-methyl-D-erythritol + Diphosphate (R05633, EC 2.7.7.60). Catalysed by 2-C-methyl-D-erythritol 4-phosphate cytidylyltransferase / 2-C-methyl-D-erythritol 2,4-cyclodiphosphate synthase: ispF (USB125703_00294).
(4) 4-(Cytidine 5'-diphospho)-2-C-methyl-D-erythritol <=> 2-Phospho-4-(cytidine 5'-diphospho)-2-C-methyl-D-erythritol. 4-(Cytidine 5'-diphospho)-2-C-methyl-D-erythritol + ATP <=> 2-Phospho-4-(cytidine 5'-diphospho)-2-C-methyl-D-erythritol + ADP (R05634, EC 2.7.1.148). Catalysed by 4-diphosphocytidyl-2-C-methyl-D-erythritol kinase: ispE (USB125703_01277).
(5) 2-Phospho-4-(cytidine 5'-diphospho)-2-C-methyl-D-erythritol <=> 2-C-Methyl-D-erythritol 2,4-cyclodiphosphate. 2-Phospho-4-(cytidine 5'-diphospho)-2-C-methyl-D-erythritol <=> 2-C-Methyl-D-erythritol 2,4-cyclodiphosphate + CMP (R05637, EC 4.6.1.12). Catalysed by 2-C-methyl-D-erythritol 4-phosphate cytidylyltransferase / 2-C-methyl-D-erythritol 2,4-cyclodiphosphate synthase: ispF.
(6) 2-C-Methyl-D-erythritol 2,4-cyclodiphosphate <=> 1-Hydroxy-2-methyl-2-butenyl 4-diphosphate. 2-C-Methyl-D-erythritol 2,4-cyclodiphosphate + 2 Reduced ferredoxin <=> 1-Hydroxy-2-methyl-2-butenyl 4-diphosphate + H2O + 2 Oxidized ferredoxin (R08689, EC 1.17.7.1). Catalysed by (E)-4-hydroxy-3-methylbut-2-enyl-diphosphate synthase: ispG (USB125703_01594). Alternatively: 1-Hydroxy-2-methyl-2-butenyl 4-diphosphate + H2O + Oxidized flavodoxin <=> 2-C-Methyl-D-erythritol 2,4-cyclodiphosphate + Reduced flavodoxin (R10859, EC 1.17.7.3). Catalysed by (E)-4-hydroxy-3-methylbut-2-enyl-diphosphate synthase: ispG.
(7) 1-Hydroxy-2-methyl-2-butenyl 4-diphosphate <=> Isopentenyl diphosphate. 1-Hydroxy-2-methyl-2-butenyl 4-diphosphate + 2 Reduced ferredoxin + 2 H+ <=> Isopentenyl diphosphate + 2 Oxidized ferredoxin + H2O (R05884, EC 1.17.7.4). Catalysed by 4-hydroxy-3-methylbut-2-en-1-yl diphosphate reductase: ispH2 (USB125703_01332).
(8) Isopentenyl diphosphate <=> Dimethylallyl diphosphate. Reaction R01123. No gene is listed for this step.

## Heme biosynthesis, bacteria, glutamyl-tRNA => coproporphyrin III => heme (module M00926, partly present)
(1) L-Glutamyl-tRNA(Glu) <=> (S)-4-Amino-5-oxopentanoate. Reaction R04109 (hemA), as in step 2 of module M00121.
(2) (S)-4-Amino-5-oxopentanoate <=> 5-Aminolevulinate. Reaction R02272 (hemL), as in step 3 of module M00121.
(3) 5-Aminolevulinate <=> Porphobilinogen. Reaction R00036 (hemB), as in step 4 of module M00121.
(4) Porphobilinogen <=> Hydroxymethylbilane. Reaction R00084 (hemC), as in step 5 of module M00121.
(5) Hydroxymethylbilane <=> Uroporphyrinogen III. Reaction R03165 (USB125703_00798), as in step 6 of module M00121.
(6) Uroporphyrinogen III <=> Coproporphyrinogen III. Reaction R03197 (hemE), as in step 7 of module M00121.
(7) Coproporphyrinogen III <=> Coproporphyrin III. Coproporphyrinogen III + 3 Oxygen <=> Coproporphyrin III + 3 Hydrogen peroxide (R04178, EC 1.3.3.15). Catalysed by protoporphyrinogen/coproporphyrinogen III oxidase: hemY.
(8) Coproporphyrin III <=> Fe-coproporphyrin III. Fe-coproporphyrin III + 2 H+ <=> Coproporphyrin III + Fe2+ (R11329, EC 4.99.1.9). Catalysed by protoporphyrin/coproporphyrin ferrochelatase: hemH.
(9) Fe-coproporphyrin III <=> Heme. Reaction R11522. No gene is listed for this step.

## Menaquinone biosynthesis, chorismate (+ polyprenyl-PP) => menaquinol (module M00116, partly present)
(1) Chorismate <=> Isochorismate (R01717, EC 5.4.4.2). Catalysed by menaquinone-specific isochorismate synthase: dhbC (USB125703_00880).
(2) Isochorismate <=> 2-Succinyl-5-enolpyruvyl-6-hydroxy-3-cyclohexene-1-carboxylate. Isochorismate + 2-Oxoglutarate <=> 2-Succinyl-5-enolpyruvyl-6-hydroxy-3-cyclohexene-1-carboxylate + CO2 (R08165, EC 2.2.1.9). Catalysed by 2-succinyl-5-enolpyruvyl-6-hydroxy-3-cyclohexene-1-carboxylate synthase: menD (USB125703_00878).
(3) 2-Succinyl-5-enolpyruvyl-6-hydroxy-3-cyclohexene-1-carboxylate <=> (1R,6R)-6-Hydroxy-2-succinylcyclohexa-2,4-diene-1-carboxylate. Reaction R08166. No gene is listed for this step.
(4) (1R,6R)-6-Hydroxy-2-succinylcyclohexa-2,4-diene-1-carboxylate <=> 2-Succinylbenzoate. 2-Succinylbenzoate + H2O <=> (1R,6R)-6-Hydroxy-2-succinylcyclohexa-2,4-diene-1-carboxylate (R04031, EC 4.2.1.113). Catalysed by o-succinylbenzoate synthase: menC (USB125703_00871).
(5) 2-Succinylbenzoate <=> 2-Succinylbenzoyl-CoA. ATP + 2-Succinylbenzoate + CoA <=> AMP + Diphosphate + 2-Succinylbenzoyl-CoA (R04030, EC 6.2.1.26). Catalysed by o-succinylbenzoate---CoA ligase: menE (USB125703_00874).
(6) 2-Succinylbenzoyl-CoA <=> 1,4-Dihydroxy-2-naphthoyl-CoA. 2-Succinylbenzoyl-CoA <=> 1,4-Dihydroxy-2-naphthoyl-CoA + H2O (R07263, EC 4.1.3.36). Catalysed by naphthoate synthase: menB (USB125703_00873).
(7) 1,4-Dihydroxy-2-naphthoyl-CoA <=> 1,4-Dihydroxy-2-naphthoate. Reaction R07262. No gene is listed for this step.
(8) 1,4-Dihydroxy-2-naphthoate + all-trans-Polyprenyl diphosphate <=> Demethylmenaquinol. all-trans-Polyprenyl diphosphate + 1,4-Dihydroxy-2-naphthoate <=> Demethylmenaquinol + Diphosphate + CO2 (R10757, EC 2.5.1.74). Catalysed by 1,4-dihydroxy-2-naphthoate polyprenyltransferase: menA (USB125703_00875).
(9) Demethylmenaquinol <=> Menaquinol. Demethylmenaquinol + S-Adenosyl-L-methionine <=> Menaquinol + S-Adenosyl-L-homocysteine (R09736, EC 2.1.1.163). Catalysed by demethylmenaquinone methyltransferase / 2-methoxy-6-polyprenyl-1,4-benzoquinol methylase: menG_2 (USB125703_00881).

## Shikimate pathway, phosphoenolpyruvate + erythrose-4P => chorismate (module M00022, partly present)
(1) Phosphoenolpyruvate + D-Erythrose 4-phosphate <=> 2-Dehydro-3-deoxy-D-arabino-heptonate 7-phosphate. Phosphoenolpyruvate + D-Erythrose 4-phosphate + H2O <=> 2-Dehydro-3-deoxy-D-arabino-heptonate 7-phosphate + Orthophosphate (R01826, EC 2.5.1.54). Catalysed by 3-deoxy-7-phosphoheptulonate synthase: aroH (USB125703_02020).
(2) 2-Dehydro-3-deoxy-D-arabino-heptonate 7-phosphate <=> 3-Dehydroquinate. 2-Dehydro-3-deoxy-D-arabino-heptonate 7-phosphate <=> 3-Dehydroquinate + Orthophosphate (R03083, EC 4.2.3.4). Catalysed by 3-dehydroquinate synthase: aroB (USB125703_01782).
(3) 3-Dehydroquinate <=> 3-Dehydroshikimate. 3-Dehydroquinate <=> 3-Dehydroshikimate + H2O (R03084, EC 4.2.1.10). Catalysed by 3-dehydroquinate dehydratase II: aroQ (USB125703_01784).
(4) 3-Dehydroshikimate <=> Shikimate. Reaction R02413. No gene is listed for this step.
(5) Shikimate <=> Shikimate 3-phosphate. ATP + Shikimate <=> ADP + Shikimate 3-phosphate (R02412, EC 2.7.1.71). Catalysed by shikimate kinase: aroK (USB125703_01781).
(6) Shikimate 3-phosphate <=> 5-O-(1-Carboxyvinyl)-3-phosphoshikimate. Phosphoenolpyruvate + Shikimate 3-phosphate <=> Orthophosphate + 5-O-(1-Carboxyvinyl)-3-phosphoshikimate (R03460, EC 2.5.1.19). Catalysed by 3-phosphoshikimate 1-carboxyvinyltransferase: aroA (USB125703_01537).
(7) 5-O-(1-Carboxyvinyl)-3-phosphoshikimate <=> Chorismate. 5-O-(1-Carboxyvinyl)-3-phosphoshikimate <=> Chorismate + Orthophosphate (R01714, EC 4.2.3.5). Catalysed by chorismate synthase: aroC (USB125703_01780).

## De novo pyrimidine biosynthesis, glutamine (+ PRPP) => UMP (module M00051, partly present)
(1) L-Glutamine <=> Carbamoyl phosphate. 2 ATP + L-Glutamine + HCO3- + H2O <=> 2 ADP + Orthophosphate + L-Glutamate + Carbamoyl phosphate (R00575, EC 6.3.5.5). Catalysed by carbamoyl-phosphate synthase large subunit: carB (USB125703_01793); carbamoyl-phosphate synthase small subunit: carA (USB125703_01792).
(2) Carbamoyl phosphate <=> N-Carbamoyl-L-aspartate. Carbamoyl phosphate + L-Aspartate <=> Orthophosphate + N-Carbamoyl-L-aspartate (R01397, EC 2.1.3.2). Catalysed by aspartate carbamoyltransferase catalytic subunit: pyrB (USB125703_01789).
(3) N-Carbamoyl-L-aspartate <=> (S)-Dihydroorotate. (S)-Dihydroorotate + H2O <=> N-Carbamoyl-L-aspartate (R01993, EC 3.5.2.3). Catalysed by dihydroorotase: pyrC (USB125703_01790).
(4) (S)-Dihydroorotate <=> Orotate. (S)-Dihydroorotate + Quinone <=> Orotate + Hydroquinone (R01868, EC 1.3.5.2). Catalysed by dihydroorotate dehydrogenase: pyrD (USB125703_01992).
(5) Orotate + 5-Phospho-alpha-D-ribose 1-diphosphate <=> Orotidine 5'-phosphate. Orotidine 5'-phosphate + Diphosphate <=> Orotate + 5-Phospho-alpha-D-ribose 1-diphosphate (R01870, EC 2.4.2.10). Catalysed by orotate phosphoribosyltransferase: pyrE_1 (USB125703_00623).
(6) Orotidine 5'-phosphate <=> UMP. Orotidine 5'-phosphate <=> UMP + CO2 (R00965, EC 4.1.1.23). Catalysed by orotidine-5'-phosphate decarboxylase: pyrF (USB125703_01794).

## Arginine biosynthesis, glutamate => acetylcitrulline => arginine (module M00845, partly present)
(1) L-Glutamate <=> N-Acetyl-L-glutamate. Acetyl-CoA + L-Glutamate <=> CoA + N-Acetyl-L-glutamate (R00259, EC 2.3.1.1). Catalysed by amino-acid N-acetyltransferase: argA (USB125703_00520); glutamate N-acetyltransferase / amino-acid N-acetyltransferase: argJ (USB125703_02099).
(2) N-Acetyl-L-glutamate <=> N-Acetyl-L-glutamate 5-phosphate. ATP + N-Acetyl-L-glutamate <=> ADP + N-Acetyl-L-glutamate 5-phosphate (R02649, EC 2.7.2.8). Catalysed by acetylglutamate kinase: argB (USB125703_02098).
(3) N-Acetyl-L-glutamate 5-phosphate <=> N-Acetyl-L-glutamate 5-semialdehyde. N-Acetyl-L-glutamate 5-semialdehyde + Orthophosphate + NADP+ <=> N-Acetyl-L-glutamate 5-phosphate + NADPH + H+ (R03443, EC 1.2.1.38). Catalysed by N-acetyl-gamma-glutamyl-phosphate reductase: argC (USB125703_02100).
(4) N-Acetyl-L-glutamate 5-semialdehyde <=> N-Acetylornithine. Reaction R02283. No gene is listed for this step.
(5) N-Acetylornithine + Carbamoyl phosphate <=> N-Acetyl-L-citrulline. Reaction R07245. No gene is listed for this step.
(6) N-Acetyl-L-citrulline <=> L-Citrulline. N-Acetyl-L-citrulline + H2O <=> Acetate + L-Citrulline (R09107, EC 3.5.1.16). Catalysed by acetylornithine deacetylase: argE (USB125703_01940).
(7) L-Citrulline + L-Aspartate <=> N-(L-Arginino)succinate. Reaction R01954 (argG), as in step 2 of module M00844.
(8) N-(L-Arginino)succinate <=> L-Arginine + Fumarate. Reaction R01086 (argH), as in step 3 of module M00844.

## Phenylacetate degradation, phenylaxetate => acetyl-CoA/succinyl-CoA (module M00878, partly present)
(1) Phenylacetic acid <=> Phenylacetyl-CoA. ATP + Phenylacetic acid + CoA <=> AMP + Diphosphate + Phenylacetyl-CoA (R02539, EC 6.2.1.30). Catalysed by phenylacetate-CoA ligase: paaK (USB125703_01950).
(2) Phenylacetyl-CoA <=> 2-(1,2-Epoxy-1,2-dihydrophenyl)acetyl-CoA. Phenylacetyl-CoA + Oxygen + NADPH + H+ <=> 2-(1,2-Epoxy-1,2-dihydrophenyl)acetyl-CoA + H2O + NADP+ (R09838, EC 1.14.13.149). Catalysed by ring-1,2-phenylacetyl-CoA epoxidase subunit PaaA: paaA (USB125703_01948); ring-1,2-phenylacetyl-CoA epoxidase subunit PaaB: paaB (USB125703_01947); ring-1,2-phenylacetyl-CoA epoxidase subunit PaaC: paaC (USB125703_01946); ring-1,2-phenylacetyl-CoA epoxidase subunit PaaD: paaD (USB125703_01945); ring-1,2-phenylacetyl-CoA epoxidase subunit PaaE: paaE (USB125703_01944).
(3) 2-(1,2-Epoxy-1,2-dihydrophenyl)acetyl-CoA <=> 2-Oxepin-2(3H)-ylideneacetyl-CoA. Reaction R09837. No gene is listed for this step.
(4) 2-Oxepin-2(3H)-ylideneacetyl-CoA <=> 3-Oxo-5,6-dehydrosuberyl-CoA semialdehyde. 2-Oxepin-2(3H)-ylideneacetyl-CoA + H2O <=> 3-Oxo-5,6-dehydrosuberyl-CoA semialdehyde (R09836, EC 3.3.2.12). Catalysed by oxepin-CoA hydrolase / 3-oxo-5,6-dehydrosuberyl-CoA semialdehyde dehydrogenase: paaZ (USB125703_01958).
(5) 3-Oxo-5,6-dehydrosuberyl-CoA semialdehyde <=> 3-Oxo-5,6-dehydrosuberyl-CoA. 3-Oxo-5,6-dehydrosuberyl-CoA semialdehyde + NADP+ + H2O <=> 3-Oxo-5,6-dehydrosuberyl-CoA + NADPH + H+ (R09820, EC 1.2.1.91). Catalysed by oxepin-CoA hydrolase / 3-oxo-5,6-dehydrosuberyl-CoA semialdehyde dehydrogenase: paaZ.
(6) 3-Oxo-5,6-dehydrosuberyl-CoA <=> 5-Carboxy-2-pentenoyl-CoA. Reaction R09839. No gene is listed for this step.
(7) 5-Carboxy-2-pentenoyl-CoA <=> (3S)-3-Hydroxyadipyl-CoA. Reaction R06942. No gene is listed for this step.
